Lactobacillus reuteri strain 484_39 (Tjmoutinho/Lactobacillus): Geraniol degradation
Organism: Limosilactobacillus reuteri
4 reactions and 2 genes.
The model file names no subsystems; reactions are grouped by the subsystem or pathway that their identifiers have in BiGG, VMH, KEGG or MetaCyc, so a group may be only a fragment of its pathway.

reaction | equation | compartment | EC | gene rule | PMID
rxn07875_c: rxn07875 | H2O + NAD + Geranial <=> NADH + 2 H+ + Geranic acid | cytosol | 1.2.1.-, 1.2.1.86 | 1598_._178_._peg_._1081 | -
rxn07876_c: rxn07876 | H2O + NAD + (R)-(+)-Citronellal <=> NADH + 2 H+ + Citronellate | cytosol | 1.2.1.- | 1598_._178_._peg_._1081 | -
rxn07885_c: rxn07885 | H2O + NAD + (S)-(-)-Citronellal <=> NADH + 2 H+ + Citronellate | cytosol | 1.2.1.- | 1598_._178_._peg_._1081 | -
rxn07883_c: 3-hydroxy-5-methylhex-4-enoyl-CoA:NAD+ oxidoreductase | NAD + 3-Hydroxy-5-methylhex-4-enoyl-CoA <=> NADH + H+ + 5-Methyl-3-oxo-4-hexenoyl-CoA | cytosol | 1.1.1.35 | 1598_._178_._peg_._1147 | -

Genes: 1598_._178_._peg_._1081, 1598_._178_._peg_._1147